One subsystem of KBase model GCF_000178975.2, a genome-scale metabolic model of Granulicella tundricola MP5ACTX9: 21 reactions and 28 genes.
The model file names no subsystems; reactions are grouped by the subsystem or pathway that their identifiers have in BiGG, VMH, KEGG or MetaCyc, so a group may be only a fragment of its pathway.

- ATP + L-Aspartate <-> ADP + 4-Phospho-L-aspartate in the cytosol. ATP:L-aspartate 4-phosphotransferase (EC 2.7.2.4), encoded by ACIX9_RS14910.
- NADPH + H+ + 4-Phospho-L-aspartate -> NADP + Phosphate + L-Aspartate4-semialdehyde in the cytosol. L-Aspartate-4-semialdehyde:NADP+ oxidoreductase (phosphorylating) (EC 1.2.1.11), encoded by ACIX9_RS14905 and ACIX9_RS05895.
- NAD + L-Homoserine <-> NADH + H+ + L-Aspartate4-semialdehyde in the cytosol. L-Homoserine:NAD+ oxidoreductase (EC 1.1.1.3), encoded by ACIX9_RS14310.
- NADP + L-Homoserine <-> NADPH + H+ + L-Aspartate4-semialdehyde in the cytosol. L-Homoserine:NADP+ oxidoreductase (EC 1.1.1.3), encoded by ACIX9_RS14310.
- ATP + Glycerate <-> ADP + H+ + 3-Phosphoglycerate in the cytosol. ATP:(R)-glycerate 3-phosphotransferase (EC 2.7.1.31), encoded by ACIX9_RS24190.
- NAD + 3-Phosphoglycerate <-> NADH + H+ + 3-Phosphonooxypyruvate in the cytosol. 3-Phospho-D-glycerate:NAD+ 2-oxidoreductase (EC 1.1.1.95), encoded by ACIX9_RS22010 and ACIX9_RS17900.
- ATP + L-Homoserine <-> ADP + H+ + O-Phospho-L-homoserine in the cytosol. ATP:L-homoserine O-phosphotransferase (EC 2.7.1.39), encoded by ACIX9_RS08995.
- H2O + O-Phospho-L-homoserine -> Phosphate + L-Threonine in the cytosol. O-phospho-L-homoserine phosphate-lyase (adding water;L-threonine-forming) (EC 4.2.3.1, 4.2.99.2), encoded by ACIX9_RS08935 and ACIX9_RS07065 and ACIX9_RS14870.
- L-Threonine -> NH3 + 2-Oxobutyrate in the cytosol. L-threonine ammonia-lyase (2-oxobutanoate-forming) (EC 4.3.1.19), encoded by ACIX9_RS01950 and ACIX9_RS14955.
- NAD + L-Threonine <-> NADH + H+ + L-2-Amino-acetoacetate in the cytosol. L-Threonine:NAD+ oxidoreductase (EC 1.1.1.103), encoded by ACIX9_RS09005.
- Acetyl-CoA + Glycine <-> CoA + L-2-Amino-acetoacetate in the cytosol. Acetyl-CoA:glycine C-acetyltransferase (EC 2.3.1.29), encoded by ACIX9_RS17985.
- L-Threonine <-> Glycine + Acetaldehyde in the cytosol. L-threonine acetaldehyde-lyase (glycine-forming) (EC 4.1.2.5), encoded by ACIX9_RS08505.
- H2O + Glycine + 5-10-Methylenetetrahydrofolate <-> L-Serine + Tetrahydrofolate in the cytosol. 5,10-Methylenetetrahydrofolate:glycine hydroxymethyltransferase (EC 2.1.2.1), encoded by ACIX9_RS00165.
- L-Serine -> NH3 + Pyruvate in the cytosol. L-serine ammonia-lyase (EC 4.2.1.13, 4.3.1.17, 4.3.1.19), encoded by ACIX9_RS05100.
- L-Serine + Indoleglycerol phosphate -> H2O + L-Tryptophan + Glyceraldehyde3-phosphate in the cytosol. L-serine hydro-lyase [adding 1-C-(indol-3-yl)glycerol 3-phosphate; L-tryptophan and glyceraldehyde-3-phosphate-forming] (EC 4.2.1.20), encoded by ACIX9_RS03315 and ACIX9_RS03305.
- Tetrahydrofolate + S-Aminomethyldihydrolipoylprotein -> NH3 + 5-10-Methylenetetrahydrofolate + Dihydrolipolprotein in the cytosol. S-aminomethyldihydrolipoylprotein:(6S)-tetrahydrofolate aminomethyltransferase (ammonia-forming) (EC 2.1.2.10), encoded by ACIX9_RS15375 and ACIX9_RS15370.
- NAD + Dihydrolipolprotein <-> NADH + H+ + Lipoylprotein in the cytosol. dihydrolipoylprotein:NAD+ oxidoreductase (EC 1.8.1.4), encoded by ACIX9_RS15375 or (ACIX9_RS15375 and ACIX9_RS15380 and ACIX9_RS15395).
- Glycine + H+ + Lipoylprotein -> CO2 + S-Aminomethyldihydrolipoylprotein in the cytosol. glycine:lipoylprotein oxidoreductase (decarboxylating and acceptor-aminomethylating) (EC 1.4.4.2), encoded by ACIX9_RS15395 or ACIX9_RS15380.
- H2O + O2 + Glycine -> NH3 + H2O2 + Glyoxalate in the cytosol. glycine:oxygen oxidoreductase (deaminating) (EC 1.4.3.19, 1.4.3.2, 1.4.3.3), encoded by ACIX9_RS05125.
- H2O + phosphoserine -> Phosphate + L-Serine in the cytosol. O-phospho-L-serine phosphohydrolase (EC 3.1.3.3), encoded by ACIX9_RS17065 or ACIX9_RS07785.
- H2O + Cystathionine -> NH3 + L-Cysteine + 2-Oxobutyrate in the cytosol. L-cystathionine cysteine-lyase (deaminating; 2-oxobutanoate-forming) (EC 4.4.1.1), encoded by ACIX9_RS14260.

Subsystem: Glycine, serine and threonine metabolism